Pathway: Pentose and glucuronate interconversions - Leclercia sp. Colony189
KEGG pathway ler00040
Organism: Leclercia sp. Colony189 (Prokaryotes > Bacteria > Enterobacteria > Leclercia)
Derived from the reference map by orthology, which does not show that the pathway is active here.
Class: Metabolism > Carbohydrate metabolism

[Glucuronate degradation, glucuronate => pyruvate + glyceraldehyde-3P (module M00061, complete in this genome)]
(1) D-Glucuronate <=> D-Fructuronate (R01482, EC 5.3.1.12). Catalysed by glucuronate isomerase: uxaC (GNG29_04740), uxaC (GNG29_19950).
(2) D-Fructuronate <=> D-Mannonate. D-Mannonate + NAD+ <=> D-Fructuronate + NADH + H+ (R02454, EC 1.1.1.57). Catalysed by fructuronate reductase: GNG29_10550.
(3) D-Mannonate <=> 2-Dehydro-3-deoxy-D-gluconate. D-Mannonate <=> 2-Dehydro-3-deoxy-D-gluconate + H2O (R05606, EC 4.2.1.8). Catalysed by mannonate dehydratase: uxuA (GNG29_04745), uxuA (GNG29_15440); mannonate dehydratase: GNG29_10535, GNG29_19170.
(4) 2-Dehydro-3-deoxy-D-gluconate <=> 2-Dehydro-3-deoxy-6-phospho-D-gluconate. ATP + 2-Dehydro-3-deoxy-D-gluconate <=> ADP + 2-Dehydro-3-deoxy-6-phospho-D-gluconate (R01541, EC 2.7.1.45). Catalysed by 2-dehydro-3-deoxygluconokinase: GNG29_00790, GNG29_21825.
(5) 2-Dehydro-3-deoxy-6-phospho-D-gluconate <=> Pyruvate + D-Glyceraldehyde 3-phosphate. 2-Dehydro-3-deoxy-6-phospho-D-gluconate <=> D-Glyceraldehyde 3-phosphate + Pyruvate (R05605, EC 4.1.2.14). Catalysed by 2-dehydro-3-deoxyphosphogluconate aldolase / (4S)-4-hydroxy-2-oxoglutarate aldolase: eda (GNG29_13740).

[Galacturonate degradation, bacteria, galacturonate => pyruvate + glyceraldehyde-3P (module M00631, complete in this genome)]
(1) D-Galacturonate <=> D-Tagaturonate (R01983, EC 5.3.1.12). Catalysed by glucuronate isomerase: uxaC.
(2) D-Tagaturonate => D-Altronate. D-Altronate + NAD+ <=> D-Tagaturonate + NADH + H+ (R02555, EC 1.1.1.58). Catalysed by tagaturonate reductase: GNG29_10755.
(3) D-Altronate => 2-Dehydro-3-deoxy-D-gluconate. D-Altronate <=> 2-Dehydro-3-deoxy-D-gluconate + H2O (R01540, EC 4.2.1.7). Catalysed by altronate hydrolase: GNG29_19945.
(4) 2-Dehydro-3-deoxy-D-gluconate <=> 2-Dehydro-3-deoxy-6-phospho-D-gluconate. Reaction R01541 (GNG29_00790, GNG29_21825), as in step 4 of module M00061.
(5) 2-Dehydro-3-deoxy-6-phospho-D-gluconate <=> Pyruvate + D-Glyceraldehyde 3-phosphate. Reaction R05605 (eda), as in step 5 of module M00061.

[Further reactions]
* UDP-glucose <=> UDP-glucuronate. UDP-glucose + H2O + 2 NAD+ <=> UDP-glucuronate + 2 NADH + 2 H+ (R00286, EC 1.1.1.22). Catalysed by UDPglucose 6-dehydrogenase: GNG29_03115, GNG29_14835.
* D-Xylulose <=> D-Xylulose 5-phosphate. ATP + D-Xylulose <=> ADP + D-Xylulose 5-phosphate (R01639, EC 2.7.1.17). Catalysed by xylulokinase: xylB (GNG29_00730).
* Pectin => Pectate. Pectin + n H2O <=> n Methanol + Pectate (R02362, EC 3.1.1.11). Catalysed by pectinesterase: GNG29_06785.
* D-Glucose 1-phosphate => UDP-glucose. UTP + D-Glucose 1-phosphate <=> Diphosphate + UDP-glucose (R00289, EC 2.7.7.9). Catalysed by UTP--glucose-1-phosphate uridylyltransferase: galU (GNG29_12690), galF (GNG29_14890).
* L-Gulonate <=> D-Fructuronate. L-Gulonate + NAD+ <=> D-Fructuronate + NADH + H+ (R10848, EC 1.1.1.380). Catalysed by L-gulonate 5-dehydrogenase: GNG29_10540.
* 3-Dehydro-L-gulonate 6-phosphate => L-Xylulose 5-phosphate. 3-Dehydro-L-gulonate 6-phosphate + H+ <=> L-Xylulose 5-phosphate + CO2 (R07125, EC 4.1.1.85). Catalysed by 3-dehydro-L-gulonate-6-phosphate decarboxylase: GNG29_02380.
* L-Xylulose <=> L-Xylulose 1-phosphate. ATP + L-Xylulose <=> ADP + L-Xylulose 1-phosphate (R01902, EC 2.7.1.5). Catalysed by rhamnulokinase: rhaB (GNG29_22585).
* D-Xylonate <=> 2-Dehydro-3-deoxy-D-xylonate. D-Xylonate <=> 2-Dehydro-3-deoxy-D-xylonate + H2O (R02429, EC 4.2.1.82). Catalysed by xylonate dehydratase: GNG29_02710.
* 2-Dehydro-3-deoxy-D-xylonate <=> Pyruvate. 2-Dehydro-3-deoxy-D-xylonate <=> Pyruvate + Glycolaldehyde (R01782, EC 4.1.2.28). Catalysed by 2-dehydro-3-deoxy-D-pentonate aldolase: GNG29_02705.
* D-Xylose <=> D-Xylulose (R01432, EC 5.3.1.5). Catalysed by xylose isomerase: xylA (GNG29_00725).
* D-Xylulose <=> D-Lyxose (R01898, EC 5.3.1.15). Catalysed by D-lyxose ketol-isomerase: GNG29_01425.
* Pectate => 4-(4-Deoxy-alpha-D-gluc-4-enuronosyl)-D-galacturonate. Pectate <=> 4-(4-Deoxy-alpha-D-gluc-4-enuronosyl)-D-galacturonate + Pectate (R02361, EC 4.2.2.9). Catalysed by pectate disaccharide-lyase: GNG29_23015.
* 4-(4-Deoxy-alpha-D-gluc-4-enuronosyl)-D-galacturonate => 5-Dehydro-4-deoxy-D-glucuronate. 4-(4-Deoxy-alpha-D-gluc-4-enuronosyl)-D-galacturonate <=> 2 5-Dehydro-4-deoxy-D-glucuronate (R04382, EC 4.2.2.6). Catalysed by oligogalacturonide lyase: GNG29_18640, GNG29_18660, GNG29_18995.
* 5-Dehydro-4-deoxy-D-glucuronate <=> (4S)-4,6-Dihydroxy-2,5-dioxohexanoate (R04383, EC 5.3.1.17). Catalysed by 4-deoxy-L-threo-5-hexosulose-uronate ketol-isomerase: kduI (GNG29_18655).
* Digalacturonate => 4-Deoxy-L-threo-hex-4-enopyranuronate. Digalacturonate <=> 4-Deoxy-L-threo-hex-4-enopyranuronate + D-Galacturonate (R13198, EC 4.2.2.6). Catalysed by oligogalacturonide lyase: GNG29_18640, GNG29_18660, GNG29_18995.
* 4-Deoxy-L-threo-hex-4-enopyranuronate <=> 5-Dehydro-4-deoxy-D-glucuronate (R13196, EC 4.2.99.25). Catalysed by unsaturated pyranuronate lyase: GNG29_18615.
* 2-Dehydro-3-deoxy-D-gluconate <=> (4S)-4,6-Dihydroxy-2,5-dioxohexanoate. 2-Dehydro-3-deoxy-D-gluconate + NAD+ <=> (4S)-4,6-Dihydroxy-2,5-dioxohexanoate + NADH + H+ (R01542, EC 1.1.1.127). Catalysed by 2-dehydro-3-deoxy-D-gluconate 5-dehydrogenase: kduD (GNG29_09505), kduD (GNG29_18650).
* D-Ribulose 5-phosphate <=> D-Xylulose 5-phosphate (R01529, EC 5.1.3.1). Catalysed by ribulose-phosphate 3-epimerase: GNG29_21165.
* D-Ribulose <=> D-Ribulose 5-phosphate. ATP + D-Ribulose <=> ADP + D-Ribulose 5-phosphate (R01526, EC 2.7.1.16). Catalysed by L-ribulokinase: araB (GNG29_03815).
* L-Arabinose <=> L-Ribulose (R01761, EC 5.3.1.4). Catalysed by L-arabinose isomerase: araA (GNG29_03810).
* L-Ribulose <=> L-Ribulose 5-phosphate. ATP + L-Ribulose <=> ADP + L-Ribulose 5-phosphate (R02439, EC 2.7.1.16). Catalysed by L-ribulokinase: araB.
* L-Ribulose 5-phosphate <=> L-Xylulose 5-phosphate (R03244, EC 5.1.3.22). Catalysed by L-ribulose-5-phosphate 3-epimerase: GNG29_02385.
* L-Ribulose 5-phosphate <=> D-Xylulose 5-phosphate (R05850, EC 5.1.3.4). Catalysed by L-ribulose-5-phosphate 4-epimerase: araD (GNG29_03805).

[Compounds on the reference map, across all species]
Pyruvate; 2-Oxoglutarate; UDP-glucose; D-Glucose 1-phosphate; Glycerone phosphate; Glycerol; UDP-glucuronate; D-Xylose; D-Glucuronate; D-Ribulose 5-phosphate; 2-Dehydro-3-deoxy-D-gluconate; D-Arabinose; D-Xylulose 5-phosphate; L-Arabinose; Glycolaldehyde; D-Ribulose; D-Xylulose; L-Xylulose; D-Galacturonate; Xylitol; 2,5-Dioxopentanoate; Pectate; Ribitol; D-Lyxose; D-Xylonate; L-Ribulose; D-Mannonate; L-Arabitol; D-Tagaturonate; 3-Dehydro-L-gulonate; Pectin; CDP-ribitol; L-Gulonate; D-Altronate; D-Fructuronate; D-Ribitol 5-phosphate; L-Ribulose 5-phosphate; L-Lyxose; D-Arabitol; D-Xylonolactone; Digalacturonate; L-Glyceraldehyde; D-Xylono-1,4-lactone; beta-D-Glucuronoside; L-Xylulose 5-phosphate; 2-Dehydro-3-deoxy-D-xylonate; 5-Dehydro-4-deoxy-D-glucuronate; (4S)-4,6-Dihydroxy-2,5-dioxohexanoate; (4R,5S)-4,5,6-Trihydroxy-2,3-dioxohexanoate; D-Glucuronate 1-phosphate; L-Xylonate; L-Lyxonate; 4-(4-Deoxy-alpha-D-gluc-4-enuronosyl)-D-galacturonate; L-Xylulose 1-phosphate; 3-Dehydro-L-gulonate 6-phosphate; L-Galactonate; 2-Dehydro-3-deoxy-L-galactonate; D-Ribulose 1-phosphate; 4-Deoxy-L-threo-hex-4-enopyranuronate

[Modules complete in this genome]
* Glucuronate degradation, glucuronate => pyruvate + glyceraldehyde-3P (M00061)
* Galacturonate degradation, bacteria, galacturonate => pyruvate + glyceraldehyde-3P (M00631)

[Related pathways]
* Glycolysis / Gluconeogenesis; Citrate cycle (TCA cycle); Pentose phosphate pathway; Galactose metabolism; Ascorbate and aldarate metabolism; Amino sugar and nucleotide sugar metabolism; Glycerolipid metabolism; Inositol phosphate metabolism; Riboflavin metabolism
